A KEGG organism pathway
Organism: Brachyspira hyodysenteriae WA1 (Prokaryotes > Bacteria > Spirochaetota > Brachyspira)
The steps and any description are KEGG's general ones. This genome's genes are matched to them by orthology.
Only part of this genome's gene assignments is listed here. (part 2 of 2)

Further reactions:
L-Arogenate <=> L-Phenylalanine. L-Arogenate <=> L-Phenylalanine + H2O + CO2 (R00691, EC 4.2.1.51). Catalysed by chorismate mutase / prephenate dehydratase: pheA.
trans,trans-Farnesyl diphosphate <=> di-trans,poly-cis-Undecaprenyl diphosphate. trans,trans-Farnesyl diphosphate + 8 Isopentenyl diphosphate <=> di-trans,poly-cis-Undecaprenyl diphosphate + 8 Diphosphate (R06447, EC 2.5.1.31). Catalysed by undecaprenyl diphosphate synthase: uppS (BHWA1_00197).
Acyl-carrier protein + Malonyl-CoA <=> Malonyl-[acyl-carrier protein]. Malonyl-CoA + Acyl-carrier protein <=> CoA + Malonyl-[acyl-carrier protein] (R01626, EC 2.3.1.39). Catalysed by [acyl-carrier-protein] S-malonyltransferase: fabD (BHWA1_00189).
Acetaldehyde <=> Acetate. Acetaldehyde + NAD+ + H2O <=> Acetate + NADH + H+ (R00710, EC 1.2.1.3). Catalysed by aldehyde dehydrogenase (NAD+): ywdH (BHWA1_00568).
cis-beta-D-Glucosyl-2-hydroxycinnamate <=> cis-2-Hydroxycinnamate. cis-beta-D-Glucosyl-2-hydroxycinnamate + H2O <=> cis-2-Hydroxycinnamate + D-Glucose (R04998, EC 3.2.1.21). Catalysed by beta-glucosidase: BHWA1_00085.
Malonyl-CoA <=> Dodecanoyl-[acyl-carrier protein]. Malonyl-CoA + Acetyl-CoA <=> Dodecanoyl-[acyl-carrier protein] (R11671). Catalysed by 3-oxoacyl-[acyl-carrier protein] reductase: fabG (BHWA1_00294), BHWA1_00910, fabG (BHWA1_02644); [acyl-carrier-protein] S-malonyltransferase: fabD.
L-Aspartate <=> Oxaloacetate. L-Aspartate + 2-Oxoglutarate <=> Oxaloacetate + L-Glutamate (R00355, EC 2.6.1.1). Catalysed by aspartate aminotransferase: aspC.
Phosphoenolpyruvate + Glycerone <=> Pyruvate + Glycerone phosphate (R01012, EC 2.7.1.121). Catalysed by phosphoenolpyruvate---glycerone phosphotransferase subunit DhaK: dhaK (BHWA1_02444).
Pyruvate <=> Phosphoenolpyruvate. ATP + Pyruvate <=> ADP + Phosphoenolpyruvate (R00200, EC 2.7.1.40). Catalysed by pyruvate kinase: pyk (BHWA1_00011).
Pyruvate <=> Acetyl-CoA. 2 Reduced ferredoxin + Acetyl-CoA + CO2 + 2 H+ <=> 2 Oxidized ferredoxin + Pyruvate + CoA (R01196, EC 1.2.7.1, 1.2.7.11). Catalysed by pyruvate ferredoxin oxidoreductase alpha subunit: porA (BHWA1_01938); pyruvate ferredoxin oxidoreductase gamma subunit: porG (BHWA1_01937); 2-oxoglutarate/2-oxoacid ferredoxin oxidoreductase subunit alpha: porA6 (BHWA1_01943); 2-oxoglutarate/2-oxoacid ferredoxin oxidoreductase subunit beta: BHWA1_01944.
Oxaloacetate <=> Phosphoenolpyruvate. GTP + Oxaloacetate <=> GDP + Phosphoenolpyruvate + CO2 (R00431, EC 4.1.1.32). Catalysed by phosphoenolpyruvate carboxykinase (GTP): BHWA1_01100.
Oxaloacetate <=> Phosphoenolpyruvate. ITP + Oxaloacetate <=> IDP + Phosphoenolpyruvate + CO2 (R00726, EC 4.1.1.32). Catalysed by phosphoenolpyruvate carboxykinase (GTP): BHWA1_01100.
L-Tyrosine <=> 3-(4-Hydroxyphenyl)pyruvate. L-Tyrosine + 2-Oxoglutarate <=> 3-(4-Hydroxyphenyl)pyruvate + L-Glutamate (R00734, EC 2.6.1.1, 2.6.1.9). Catalysed by aspartate aminotransferase: aspC; histidinol-phosphate aminotransferase: hisC.
Dimethylallyl diphosphate <=> tRNA containing 6-isopentenyladenosine. Dimethylallyl diphosphate + tRNA adenine <=> Diphosphate + tRNA containing 6-isopentenyladenosine (R01122, EC 2.5.1.75). Catalysed by tRNA dimethylallyltransferase: miaA (BHWA1_00671).
2-Oxoglutarate <=> Succinyl-CoA. 2 Reduced ferredoxin + Succinyl-CoA + CO2 + 2 H+ <=> 2 Oxidized ferredoxin + 2-Oxoglutarate + CoA (R01197, EC 1.2.7.11, 1.2.7.3). Catalysed by 2-oxoglutarate/2-oxoacid ferredoxin oxidoreductase subunit alpha: porA6; 2-oxoglutarate/2-oxoacid ferredoxin oxidoreductase subunit beta: BHWA1_01944; 2-oxoglutarate ferredoxin oxidoreductase subunit delta: BHWA1_01942; 2-oxoglutarate ferredoxin oxidoreductase subunit gamma: porA (BHWA1_01945).
L-Glutamate <=> 2-Oxoglutarate. 2 L-Glutamate + NADP+ <=> L-Glutamine + 2-Oxoglutarate + NADPH + H+ (R00114, EC 1.4.1.13). Catalysed by glutamate synthase (NADPH) small chain: BHWA1_01224.
L-Glutamate <=> L-Glutamyl 5-phosphate. ATP + L-Glutamate <=> ADP + L-Glutamyl 5-phosphate (R00239, EC 2.7.2.11). Catalysed by glutamate 5-kinase: proB (BHWA1_00686).
L-Glutamate <=> N-Acetyl-L-glutamate. Acetyl-CoA + L-Glutamate <=> CoA + N-Acetyl-L-glutamate (R00259, EC 2.3.1.1). Catalysed by glutamate N-acetyltransferase / amino-acid N-acetyltransferase: argJ (BHWA1_00540), argJ (BHWA1_01676).
N-Acetyl-L-glutamate <=> N-Acetyl-L-glutamate 5-phosphate. ATP + N-Acetyl-L-glutamate <=> ADP + N-Acetyl-L-glutamate 5-phosphate (R02649, EC 2.7.2.8). Catalysed by acetylglutamate kinase: argB (BHWA1_00541).
3-Phospho-D-glycerate <=> 3-Phospho-D-glyceroyl phosphate. ATP + 3-Phospho-D-glycerate <=> ADP + 3-Phospho-D-glyceroyl phosphate (R01512, EC 2.7.2.3). Catalysed by phosphoglycerate kinase: pgk (BHWA1_01680).
3-Phospho-D-glycerate <=> 3-Phosphonooxypyruvate. 3-Phospho-D-glycerate + NAD+ <=> 3-Phosphonooxypyruvate + NADH + H+ (R01513, EC 1.1.1.95). Catalysed by D-3-phosphoglycerate dehydrogenase / 2-oxoglutarate reductase: serA (BHWA1_00562).
L-Serine <=> Pyruvate. L-Serine <=> Pyruvate + Ammonia (R00220, EC 4.3.1.17). Catalysed by L-serine dehydratase: sdaB (BHWA1_02268), sdaA (BHWA1_02269).
L-Serine <=> O-Phospho-L-serine. O-Phospho-L-serine + H2O <=> L-Serine + Orthophosphate (R00582, EC 3.1.3.3). Catalysed by phosphoserine phosphatase: serB (BHWA1_00561).
L-Cystathionine <=> L-Homocysteine. L-Cystathionine + H2O <=> L-Homocysteine + Ammonia + Pyruvate (R01286, EC 4.4.1.13). Catalysed by cysteine-S-conjugate beta-lyase: malY (BHWA1_00840).
L-Homocysteine <=> L-Methionine. 5-Methyltetrahydrofolate + L-Homocysteine <=> Tetrahydrofolate + L-Methionine (R00946, EC 2.1.1.13). Catalysed by 5-methyltetrahydrofolate--homocysteine methyltransferase: metH (BHWA1_00464), metH (BHWA1_00465).
2-(2'-Methylthio)ethylmalic acid <=> 3-(2'-Methylthio)ethylmalic acid (R08620, EC 4.2.1.170). Catalysed by 3-isopropylmalate/(R)-2-methylmalate dehydratase large subunit: leuC.
D-Glycerate <=> 2-Phospho-D-glycerate. D-Glycerate + ATP <=> 2-Phospho-D-glycerate + ADP (R08572, EC 2.7.1.165). Catalysed by glycerate 2-kinase: glxK (BHWA1_01463).
2-Phospho-D-glycerate <=> Phosphoenolpyruvate. 2-Phospho-D-glycerate <=> Phosphoenolpyruvate + H2O (R00658, EC 4.2.1.11). Catalysed by enolase 1/2/3: eno (BHWA1_01890).
2-Phospho-D-glycerate <=> 3-Phospho-D-glycerate (R01518, EC 5.4.2.11). Catalysed by 2,3-bisphosphoglycerate-dependent phosphoglycerate mutase: BHWA1_01885.
Ammonia <=> Carbamoyl phosphate. ATP + Ammonia + HCO3- <=> ADP + Carbamoyl phosphate + H2O (R00150, EC 2.7.2.2). Catalysed by carbamate kinase: arcC (BHWA1_00063).
Ammonia <=> L-Glutamine. L-Glutamine + H2O <=> L-Glutamate + Ammonia (R00256, EC 6.3.5.5). Catalysed by carbamoyl-phosphate synthase large subunit: carB; carbamoyl-phosphate synthase small subunit: carA.
L-Proline <=> (S)-1-Pyrroline-5-carboxylate. L-Proline + NAD+ <=> (S)-1-Pyrroline-5-carboxylate + NADH + H+ (R01248, EC 1.5.1.2). Catalysed by pyrroline-5-carboxylate reductase: proC (BHWA1_00689).
L-Proline <=> (S)-1-Pyrroline-5-carboxylate. L-Proline + NADP+ <=> (S)-1-Pyrroline-5-carboxylate + NADPH + H+ (R01251, EC 1.5.1.2). Catalysed by pyrroline-5-carboxylate reductase: proC.
ATP + Glycerol <=> ADP + sn-Glycerol 3-phosphate (R00847, EC 2.7.1.30). Catalysed by glycerol kinase: glpK (BHWA1_01960).
Links D-Glyceraldehyde and D-Glycerate. D-Glyceraldehyde + NAD+ + H2O <=> D-Glycerate + NADH + H+ (R01752, EC 1.2.1.3). Catalysed by aldehyde dehydrogenase (NAD+): ywdH.
Phosphatidate <=> CDP-diacylglycerol. CTP + Phosphatidate <=> Diphosphate + CDP-diacylglycerol (R01799, EC 2.7.7.41). Catalysed by phosphatidate cytidylyltransferase: cdsA (BHWA1_00196).
Phosphatidate <=> 1-Acyl-sn-glycerol 3-phosphate. Phosphatidate + CoA <=> 1-Acyl-sn-glycerol 3-phosphate + Acyl-CoA (R02241, EC 2.3.1.51). Catalysed by 1-acyl-sn-glycerol-3-phosphate acyltransferase: plsC (BHWA1_00792).
L-Glutamate 5-semialdehyde <=> L-Glutamyl 5-phosphate. L-Glutamate 5-semialdehyde + Orthophosphate + NADP+ <=> L-Glutamyl 5-phosphate + NADPH + H+ (R03313, EC 1.2.1.41). Catalysed by glutamate-5-semialdehyde dehydrogenase: proA (BHWA1_01073).
N-Acetyl-L-glutamate 5-semialdehyde <=> N-Acetyl-L-glutamate 5-phosphate. N-Acetyl-L-glutamate 5-semialdehyde + Orthophosphate + NADP+ <=> N-Acetyl-L-glutamate 5-phosphate + NADPH + H+ (R03443, EC 1.2.1.38). Catalysed by N-acetyl-gamma-glutamyl-phosphate reductase: argC (BHWA1_00539).
sn-Glycerol 3-phosphate <=> Glycerone phosphate. sn-Glycerol 3-phosphate + NAD+ <=> Glycerone phosphate + NADH + H+ (R00842, EC 1.1.1.94). Catalysed by glycerol-3-phosphate dehydrogenase (NAD(P)+): gspA (BHWA1_00500).
sn-Glycerol 3-phosphate <=> Glycerone phosphate. sn-Glycerol 3-phosphate + NADP+ <=> Glycerone phosphate + NADPH + H+ (R00844, EC 1.1.1.94). Catalysed by glycerol-3-phosphate dehydrogenase (NAD(P)+): gspA.
sn-Glycerol 3-phosphate <=> Glycerone phosphate. sn-Glycerol 3-phosphate + FAD <=> Glycerone phosphate + FADH2 (R00848, EC 1.1.5.3). Catalysed by glycerol-3-phosphate dehydrogenase: BHWA1_01467, BHWA1_01959.
sn-Glycerol 3-phosphate <=> 1-Acyl-sn-glycerol 3-phosphate. Acyl phosphate + sn-Glycerol 3-phosphate <=> 1-Acyl-sn-glycerol 3-phosphate + Orthophosphate (R12241, EC 2.3.1.275). Catalysed by acyl phosphate:glycerol-3-phosphate acyltransferase: BHWA1_01735.
D-Ribulose 5-phosphate <=> D-Xylulose 5-phosphate (R01529, EC 5.1.3.1). Catalysed by ribulose-phosphate 3-epimerase: rpe (BHWA1_00002).
D-Fructose 6-phosphate <=> D-Fructose 1,6-bisphosphate. ATP + D-Fructose 6-phosphate <=> ADP + D-Fructose 1,6-bisphosphate (R00756, EC 2.7.1.11). Catalysed by 6-phosphofructokinase 1: pfkA (BHWA1_02459).
D-Fructose 1,6-bisphosphate <=> Glycerone phosphate + D-Glyceraldehyde 3-phosphate (R01068, EC 4.1.2.13). Catalysed by fructose-bisphosphate aldolase, class II: BHWA1_00731, fbaA (BHWA1_01769).
D-Glyceraldehyde 3-phosphate <=> Glycerone phosphate (R01015, EC 5.3.1.1). Catalysed by triosephosphate isomerase (TIM): tpiA (BHWA1_01242).
D-Glyceraldehyde 3-phosphate <=> 3-Phospho-D-glyceroyl phosphate. D-Glyceraldehyde 3-phosphate + Orthophosphate + NAD+ <=> 3-Phospho-D-glyceroyl phosphate + NADH + H+ (R01061, EC 1.2.1.12). Catalysed by glyceraldehyde 3-phosphate dehydrogenase (phosphorylating): BHWA1_01681.
D-Glyceraldehyde 3-phosphate + D-Fructose 6-phosphate <=> D-Erythrose 4-phosphate + D-Xylulose 5-phosphate. D-Fructose 6-phosphate + D-Glyceraldehyde 3-phosphate <=> D-Erythrose 4-phosphate + D-Xylulose 5-phosphate (R01067, EC 2.2.1.1). Catalysed by transketolase: tkt (BHWA1_00091), tkt' (BHWA1_00092).
D-Glyceraldehyde 3-phosphate + Sedoheptulose 7-phosphate <=> D-Xylulose 5-phosphate + D-Ribose 5-phosphate. Sedoheptulose 7-phosphate + D-Glyceraldehyde 3-phosphate <=> D-Ribose 5-phosphate + D-Xylulose 5-phosphate (R01641, EC 2.2.1.1). Catalysed by transketolase: tkt, tkt'.
D-Ribose 5-phosphate <=> 5-Phospho-alpha-D-ribose 1-diphosphate. ATP + D-Ribose 5-phosphate <=> AMP + 5-Phospho-alpha-D-ribose 1-diphosphate (R01049, EC 2.7.6.1). Catalysed by ribose-phosphate pyrophosphokinase: prsA (BHWA1_02494).
D-Ribose 5-phosphate <=> D-Ribulose 5-phosphate (R01056, EC 5.3.1.6). Catalysed by ribose 5-phosphate isomerase B: rplB (BHWA1_01037).
D-Glyceraldehyde 3-phosphate + Sedoheptulose 7-phosphate <=> D-Erythrose 4-phosphate + D-Fructose 6-phosphate. Sedoheptulose 7-phosphate + D-Glyceraldehyde 3-phosphate <=> D-Erythrose 4-phosphate + D-Fructose 6-phosphate (R08575, EC 2.2.1.2). Catalysed by transaldolase: BHWA1_01968.
D-Fructose 6-phosphate <=> D-Fructose 1,6-bisphosphate. D-Fructose 1,6-bisphosphate + H2O <=> D-Fructose 6-phosphate + Orthophosphate (R00762, EC 3.1.3.11). Catalysed by fructose-1,6-bisphosphatase III: BHWA1_01708.
L-2-Aminoadipate <=> 2-Oxoadipate. L-2-Aminoadipate + 2-Oxoglutarate <=> 2-Oxoadipate + L-Glutamate (R01939, EC 2.6.1.39). Catalysed by 2-aminoadipate transaminase: BHWA1_00801.
Deacetylcephalosporin C <=> Cephalosporin C. Cephalosporin C + H2O <=> Deacetylcephalosporin C + Acetate (R03062, EC 3.1.1.41). Catalysed by cephalosporin-C deacetylase: BHWA1_02085.
Indole <=> L-Tryptophan. L-Serine + Indole <=> L-Tryptophan + H2O (R00674, EC 4.2.1.20). Catalysed by tryptophan synthase beta chain: trpB.
2,3,4,5-Tetrahydrodipicolinate <=> N-Acetyl-L-2-amino-6-oxopimelate. 2,3,4,5-Tetrahydrodipicolinate + Acetyl-CoA + H2O <=> N-Acetyl-L-2-amino-6-oxopimelate + CoA (R04364, EC 2.3.1.89). Catalysed by tetrahydrodipicolinate N-acetyltransferase: ykuQ (BHWA1_01386).
L-Arginine <=> Urea + L-Ornithine. L-Arginine + H2O <=> L-Ornithine + Urea (R00551, EC 3.5.3.1). Catalysed by arginase: rocF (BHWA1_01957).
Prephenate <=> 3-(4-Hydroxyphenyl)pyruvate. Prephenate + NAD+ <=> 3-(4-Hydroxyphenyl)pyruvate + CO2 + NADH + H+ (R01728, EC 1.3.1.12). Catalysed by prephenate dehydrogenase: tyrC (BHWA1_00719).
(S)-Malate <=> Fumarate. (S)-Malate <=> Fumarate + H2O (R01082, EC 4.2.1.2). Catalysed by fumarate hydratase subunit alpha: fumA (BHWA1_01451); fumarate hydratase subunit beta: BHWA1_01450.
D-Glucose 1-phosphate <=> alpha-D-Glucose 6-phosphate (R00959, EC 5.4.2.2). Catalysed by phosphoglucomutase: manB.
alpha-D-Glucose 6-phosphate <=> beta-D-Glucose 6-phosphate (R02739, EC 5.3.1.9). Catalysed by glucose-6-phosphate isomerase: pgi (BHWA1_01137).
alpha-D-Glucose 6-phosphate <=> beta-D-Fructose 6-phosphate (R02740, EC 5.3.1.9). Catalysed by glucose-6-phosphate isomerase: pgi.
alpha-D-Glucose 6-phosphate <=> D-Fructose 6-phosphate (R13199, EC 5.3.1.9). Catalysed by glucose-6-phosphate isomerase: pgi.
D-Glucose 1-phosphate <=> D-Glucose 6-phosphate (R08639, EC 5.4.2.2). Catalysed by phosphoglucomutase: manB.
D-Glucose 6-phosphate <=> D-Glucose. ATP + D-Glucose <=> ADP + D-Glucose 6-phosphate (R00299, EC 2.7.1.2). Catalysed by glucokinase: glcK (BHWA1_00514).
D-Glucose 6-phosphate <=> D-Fructose 6-phosphate (R00771, EC 5.3.1.9). Catalysed by glucose-6-phosphate isomerase: pgi.
1D-myo-Inositol 3-phosphate <=> myo-Inositol. 1D-myo-Inositol 3-phosphate + H2O <=> myo-Inositol + Orthophosphate (R01187, EC 3.1.3.25). Catalysed by myo-inositol-1(or 4)-monophosphatase: suhB (BHWA1_00202).
Starch <=> D-Glucose 1-phosphate. Starch + Orthophosphate <=> Amylose + D-Glucose 1-phosphate (R02111, EC 2.4.1.1). Catalysed by glycogen phosphorylase: BHWA1_02402; 4-alpha-glucanotransferase: BHWA1_01144.
Starch <=> Maltose + Dextrin. Starch <=> Dextrin + Maltose (R02112, EC 3.2.1.133). Catalysed by cyclomaltodextrinase / maltogenic alpha-amylase / neopullulanase: BHWA1_01270.
Maltodextrin <=> Maltose. Maltodextrin + H2O <=> Maltose (R11262, EC 3.2.1.133). Catalysed by cyclomaltodextrinase / maltogenic alpha-amylase / neopullulanase: BHWA1_01270.
L-Homoserine <=> O-Succinyl-L-homoserine. Succinyl-CoA + L-Homoserine <=> CoA + O-Succinyl-L-homoserine (R01777, EC 2.3.1.46). Catalysed by homoserine O-acetyltransferase/O-succinyltransferase: BHWA1_01510.
L-Threonine <=> Glycine. L-Threonine <=> Glycine + Acetaldehyde (R00751, EC 4.1.2.48). Catalysed by threonine aldolase: BHWA1_00425.
Fe-coproporphyrin III <=> Coproporphyrin III. Fe-coproporphyrin III + 2 H+ <=> Coproporphyrin III + Fe2+ (R11329, EC 4.99.1.9). Catalysed by protoporphyrin/coproporphyrin ferrochelatase: hemH.
Aminofructose 6-phosphate <=> Iminoerythrose 4-phosphate. Aminofructose 6-phosphate + D-Ribose 5-phosphate <=> Iminoerythrose 4-phosphate + Sedoheptulose 7-phosphate (R06590, EC 2.2.1.1). Catalysed by transketolase: tkt, tkt'.
AMP <=> ADP. ATP + AMP <=> 2 ADP (R00127, EC 2.7.4.3). Catalysed by adenylate kinase: adk (BHWA1_00949).
IMP <=> 1-(5'-Phosphoribosyl)-5-formamido-4-imidazolecarboxamide. IMP + H2O <=> 1-(5'-Phosphoribosyl)-5-formamido-4-imidazolecarboxamide (R01127, EC 3.5.4.10). Catalysed by phosphoribosylaminoimidazolecarboxamide formyltransferase / IMP cyclohydrolase: purH (BHWA1_02509).
IMP <=> Xanthosine 5'-phosphate. IMP + NAD+ + H2O <=> Xanthosine 5'-phosphate + NADH + H+ (R01130, EC 1.1.1.205). Catalysed by IMP dehydrogenase: guaB (BHWA1_02208).
Xanthosine 5'-phosphate <=> Xanthine. Xanthosine 5'-phosphate + Diphosphate <=> Xanthine + 5-Phospho-alpha-D-ribose 1-diphosphate (R02142, EC 2.4.2.8). Catalysed by hypoxanthine phosphoribosyltransferase: hpt (BHWA1_01908).
Xanthosine 5'-phosphate <=> Xanthosine. Xanthosine 5'-phosphate + H2O <=> Xanthosine + Orthophosphate (R02719, EC 3.1.3.5). Catalysed by 5'-nucleotidase: ushA (BHWA1_01019); 5'-nucleotidase: nagD (BHWA1_00258); 5'-nucleotidase / UDP-sugar diphosphatase: ushA (BHWA1_02376), ushA (BHWA1_02618).
Xanthosine <=> Xanthine. Xanthosine + Orthophosphate <=> Xanthine + alpha-D-Ribose 1-phosphate (R02297, EC 2.4.2.1). Catalysed by purine-nucleoside phosphorylase: deoD (BHWA1_00579).
(S)-Lactate <=> Pyruvate. (S)-Lactate + NAD+ <=> Pyruvate + NADH + H+ (R00703, EC 1.1.1.27). Catalysed by L-lactate dehydrogenase: ldh (BHWA1_01750).
Ethanol <=> Acetaldehyde. Ethanol + NADP+ <=> Acetaldehyde + NADPH + H+ (R00746, EC 1.1.1.2). Catalysed by alcohol dehydrogenase (NADP+): adh (BHWA1_01618), cad (BHWA1_02257).
Ethanol <=> Acetaldehyde. Ethanol + NAD+ <=> Acetaldehyde + NADH + H+ (R00754, EC 1.1.1.1). Catalysed by alcohol dehydrogenase: BHWA1_01827.
5-Phosphoribosylamine <=> 5-Phospho-alpha-D-ribose 1-diphosphate. 5-Phosphoribosylamine + Diphosphate + L-Glutamate <=> L-Glutamine + 5-Phospho-alpha-D-ribose 1-diphosphate + H2O (R01072, EC 2.4.2.14). Catalysed by amidophosphoribosyltransferase: purF (BHWA1_01148).
Butanoyl-CoA <=> Crotonoyl-CoA. Butanoyl-CoA + NAD+ <=> Crotonoyl-CoA + NADH + H+ (R01171, EC 1.3.1.44). Catalysed by enoyl-[acyl-carrier protein] reductase / trans-2-enoyl-CoA reductase (NAD+): BHWA1_02011.
Butanoyl-CoA <=> Crotonoyl-CoA. Butanoyl-CoA + FAD <=> FADH2 + Crotonoyl-CoA (R01175, EC 1.3.8.1). Catalysed by butyryl-CoA dehydrogenase: acaD (BHWA1_01911).
alpha-D-Glucose <=> beta-D-Glucose (R01602, EC 5.1.3.3). Catalysed by aldose 1-epimerase: galM (BHWA1_00264), galM (BHWA1_02253).
beta-D-Glucose <=> beta-D-Glucose 6-phosphate. ATP + beta-D-Glucose <=> ADP + beta-D-Glucose 6-phosphate (R01600, EC 2.7.1.2). Catalysed by glucokinase: glcK.
alpha-D-Glucose <=> alpha-D-Glucose 6-phosphate. ATP + alpha-D-Glucose <=> ADP + alpha-D-Glucose 6-phosphate (R01786, EC 2.7.1.2). Catalysed by glucokinase: glcK.
N-Acetylornithine <=> N-Acetyl-L-glutamate 5-semialdehyde. N-Acetylornithine + 2-Oxoglutarate <=> N-Acetyl-L-glutamate 5-semialdehyde + L-Glutamate (R02283, EC 2.6.1.11). Catalysed by acetylornithine/N-succinyldiaminopimelate aminotransferase: argD (BHWA1_00542).
Bilirubin beta-diglucuronide <=> D-Urobilinogen. Bilirubin beta-diglucuronide + 2 H2O + 3 Reduced acceptor <=> D-Urobilinogen + 2 D-Glucuronate + 3 Acceptor (R04979, EC 3.2.1.31). Catalysed by beta-glucuronidase: uidA (BHWA1_02243).
Prunasin <=> Mandelonitrile. Prunasin + H2O <=> Mandelonitrile + D-Glucose (R02558, EC 3.2.1.21). Catalysed by beta-glucosidase: BHWA1_00085.
Prunasin <=> Amygdalin. Prunasin + D-Glucose <=> Amygdalin + H2O (R02985, EC 3.2.1.21). Catalysed by beta-glucosidase: BHWA1_00085.
(S)-3-Hydroxybutanoyl-CoA <=> Crotonoyl-CoA. (S)-3-Hydroxybutanoyl-CoA <=> Crotonoyl-CoA + H2O (R03026, EC 4.2.1.150). Catalysed by short-chain-enoyl-CoA hydratase: crt (BHWA1_00111).
(S)-2-Methylbutanoyl-CoA <=> 2-Methylbut-2-enoyl-CoA. (S)-2-Methylbutanoyl-CoA + Acceptor <=> 2-Methylbut-2-enoyl-CoA + Reduced acceptor (R03172, EC 1.3.8.1). Catalysed by butyryl-CoA dehydrogenase: acaD.
5-Phosphoribosylamine <=> 5'-Phosphoribosylglycinamide. ATP + 5-Phosphoribosylamine + Glycine <=> ADP + Orthophosphate + 5'-Phosphoribosylglycinamide (R04144, EC 6.3.4.13). Catalysed by phosphoribosylamine---glycine ligase: purD (BHWA1_01297).
5'-Phosphoribosylglycinamide <=> 5'-Phosphoribosyl-N-formylglycinamide. 10-Formyltetrahydrofolate + 5'-Phosphoribosylglycinamide <=> Tetrahydrofolate + 5'-Phosphoribosyl-N-formylglycinamide (R04325, EC 2.1.2.2). Catalysed by phosphoribosylglycinamide formyltransferase 1: purN (BHWA1_01444).
5'-Phosphoribosyl-N-formylglycinamide <=> 2-(Formamido)-N1-(5'-phosphoribosyl)acetamidine. ATP + 5'-Phosphoribosyl-N-formylglycinamide + L-Glutamine + H2O <=> ADP + Orthophosphate + 2-(Formamido)-N1-(5'-phosphoribosyl)acetamidine + L-Glutamate (R04463, EC 6.3.5.3). Catalysed by phosphoribosylformylglycinamidine synthase: purL (BHWA1_02433).
2-(Formamido)-N1-(5'-phosphoribosyl)acetamidine <=> Aminoimidazole ribotide. ATP + 2-(Formamido)-N1-(5'-phosphoribosyl)acetamidine <=> ADP + Orthophosphate + Aminoimidazole ribotide (R04208, EC 6.3.3.1). Catalysed by phosphoribosylformylglycinamidine cyclo-ligase: purM (BHWA1_01445).
5-Carboxyamino-1-(5-phospho-D-ribosyl)imidazole <=> 1-(5-Phospho-D-ribosyl)-5-amino-4-imidazolecarboxylate (R07405, EC 5.4.99.18). Catalysed by 5-(carboxyamino)imidazole ribonucleotide mutase: purE (BHWA1_01151).
1-(5-Phospho-D-ribosyl)-5-amino-4-imidazolecarboxylate <=> 1-(5'-Phosphoribosyl)-5-amino-4-(N-succinocarboxamide)-imidazole. ATP + 1-(5-Phospho-D-ribosyl)-5-amino-4-imidazolecarboxylate + L-Aspartate <=> ADP + Orthophosphate + 1-(5'-Phosphoribosyl)-5-amino-4-(N-succinocarboxamide)-imidazole (R04591, EC 6.3.2.6). Catalysed by phosphoribosylaminoimidazole-succinocarboxamide synthase: purC (BHWA1_01150).
1-(5'-Phosphoribosyl)-5-amino-4-(N-succinocarboxamide)-imidazole <=> 1-(5'-Phosphoribosyl)-5-amino-4-imidazolecarboxamide. 1-(5'-Phosphoribosyl)-5-amino-4-(N-succinocarboxamide)-imidazole <=> Fumarate + 1-(5'-Phosphoribosyl)-5-amino-4-imidazolecarboxamide (R04559, EC 4.3.2.2). Catalysed by adenylosuccinate lyase: purB (BHWA1_00426).
1-(5'-Phosphoribosyl)-5-amino-4-imidazolecarboxamide <=> 1-(5'-Phosphoribosyl)-5-formamido-4-imidazolecarboxamide. 10-Formyltetrahydrofolate + 1-(5'-Phosphoribosyl)-5-amino-4-imidazolecarboxamide <=> Tetrahydrofolate + 1-(5'-Phosphoribosyl)-5-formamido-4-imidazolecarboxamide (R04560, EC 2.1.2.3). Catalysed by phosphoribosylaminoimidazolecarboxamide formyltransferase / IMP cyclohydrolase: purH.
N6-Acetyl-LL-2,6-diaminoheptanedioate <=> N-Acetyl-L-2-amino-6-oxopimelate. N6-Acetyl-LL-2,6-diaminoheptanedioate + 2-Oxoglutarate <=> N-Acetyl-L-2-amino-6-oxopimelate + L-Glutamate (R04467, EC 2.6.1.-). Catalysed by aminotransferase: patA (BHWA1_01385).
D-Fructose <=> D-Fructose 6-phosphate. ATP + D-Fructose <=> ADP + D-Fructose 6-phosphate (R00760, EC 2.7.1.4). Catalysed by fructokinase: pfkB (BHWA1_00743).
Sucrose <=> D-Fructose. Sucrose + H2O <=> D-Fructose + D-Glucose (R00801, EC 3.2.1.26). Catalysed by beta-fructofuranosidase: sacC (BHWA1_00077).
Sinigrin-6-phosphate + H2O <=> Allyl isothiocyanate + Sulfate + D-Glucose 6-phosphate (R13792, EC 3.2.1.86). Catalysed by 6-phospho-beta-glucosidase: bglH (BHWA1_01075).

Other genes on the map:
ppsA2 (BHWA1_01187): pyruvate phosphate dikinase [K01006; EC 2.7.9.1]
plsX (BHWA1_01668): fatty acid/phospholipid synthesis protein [K03621; EC 2.3.1.274]

Name of this pathway: Biosynthesis of secondary metabolites - Brachyspira hyodysenteriae WA1
KEGG pathway bhy01110

Modules complete in this genome:
Cysteine biosynthesis, serine => cysteine (M00021)
Histidine biosynthesis, PRPP => histidine (M00026)
Threonine biosynthesis, aspartate => homoserine => threonine (M00018)
Leucine biosynthesis, 2-oxoisovalerate => 2-oxoisocaproate (M00432)
dTDP-L-Rha biosynthesis, Glc-1P => dTDP-L-Rha (M00793)
